AGORA 1.03 Dietzia cinnamea P4: Vitamin B12 metabolism
Organism: Dietzia cinnamea P4
28 reactions and 18 genes.

1. Cobinamide adenyltransferase (CBIAT), EC 2.5.1.17
   ATP + Cobinamide + H+ ⇌ Adenosyl cobinamide + triphosphate(5-)  (cytosol)
   Genes: g.28335.CDS.224 or g.28335.CDS.1695

2. Adenosyl cobinamide kinase (ADOCBIK), EC 2.7.1.156
   Adenosyl cobinamide + ATP → Adenosyl cobinamide phosphate + ADP + H+  (cytosol)
   Genes: g.28335.CDS.1537 or g.28335.CDS.2437

3. Adenosyl cobinamide phosphate guanyltransferase (ACBIPGT), EC 2.7.7.62
   Adenosyl cobinamide phosphate + GTP + H+ → Adenosine-GDP-cobinamide + Diphosphate  (cytosol)
   Genes: g.28335.CDS.2437 or g.28335.CDS.1537

4. Adenosylcobalamin 5-phosphate synthase (ADOCBLS), EC 2.7.8.26
   Adenosine-GDP-cobinamide + N1-(alpha-D-ribosyl)-5,6-dimethylbenzimidazole → Adenosylcobalamin + GMP + H+  (cytosol)
   Genes: unknown gene

5. Adenosyl cobinamide kinase (GTP) (ADOCBIK2)
   Adenosyl cobinamide + GTP → Adenosyl cobinamide phosphate + GDP + H+  (cytosol)
   Genes: g.28335.CDS.2437 or g.28335.CDS.1537

6. precorrin-2 C20-methyltransferase (CPC2MT), EC 2.1.1.151
   S-Adenosyl-L-methionine + cobalt-precorrin 2 → S-Adenosyl-L-homocysteine + cobalt-precorrin 3 + H+  (cytosol)
   Genes: g.28335.CDS.2693

7. S adenosyl L methionine precorrin 1 C methyltransferase (P1CM)
   S-Adenosyl-L-methionine + Precorrin 1 ⇌ S-Adenosyl-L-homocysteine + dihydrosirohydrochlorin  (cytosol)
   Genes: g.28335.CDS.2092 or g.28335.CDS.814

8. S adenosyl L methionine uroporphyrinogen III C methyltransferase (UPP3MT3)
   S-Adenosyl-L-methionine + Uroporphyrinogen III ⇌ S-Adenosyl-L-homocysteine + H+ + Precorrin 1  (cytosol)
   Genes: g.28335.CDS.2092 or g.28335.CDS.814

9. precorrin-2 C20-methyltransferase (PC20M), EC 2.1.1.130
   S-Adenosyl-L-methionine + dihydrosirohydrochlorin → S-Adenosyl-L-homocysteine + H+ + Precorrin 3 A  (cytosol)
   Genes: g.28335.CDS.2693

10. Cobalamin biosynthesis protein CobG (PRE3A)
   H+ + 0.5 O2 + Precorrin 3 A ⇌ Precorrin 3B  (cytosol)
   Genes: g.28335.CDS.1530 or g.28335.CDS.2930

11. precorrin-3B C17-methyltransferase (PC17M), EC 2.1.1.131
   S-Adenosyl-L-methionine + Precorrin 3B → S-Adenosyl-L-homocysteine + 3 H+ + Precorrin 4  (cytosol)
   Genes: g.28335.CDS.2693

12. precorrin-4 C11-methyltransferase (PC11M), EC 2.1.1.133
   S-Adenosyl-L-methionine + Precorrin 4 → S-Adenosyl-L-homocysteine + H+ + Precorrin 5  (cytosol)
   Genes: g.28335.CDS.2040

13. Precorrin 5 <=> Precorrin 6X (R05219), EC 2.1.1.152
   S-Adenosyl-L-methionine + H2O + Precorrin 5 → acetate + S-Adenosyl-L-homocysteine + H+ + Precorrin 6A  (cytosol)
   Genes: g.28335.CDS.2006

14. precorrin-6A reductase (PC6AR), EC 1.3.1.54
   H+ + NADPH + Precorrin 6A → NADP+ + Precorrin 6B  (cytosol)
   Genes: g.28335.CDS.1128 or g.28335.CDS.1340

15. precorrin-6Y C5,15-methyltransferase (decarboxylating) (PC6YM), EC 2.1.1.132
   2 S-Adenosyl-L-methionine + Precorrin 6B → 2 S-Adenosyl-L-homocysteine + CO2 + 2 H+ + Precorrin 8  (cytosol)
   Genes: g.28335.CDS.2145 or g.28335.CDS.2145

16. precorrin-8X methylmutase (PC8XM), EC 5.4.99.61
   H+ + Precorrin 8 → Hydrogenobyrinate  (cytosol)
   Genes: g.28335.CDS.2600

17. Hydrogenobyrinate  <=> Hydrogenobyrinate a,c diamide (R05224)
   2 ATP + 2 L-glutamine + H2O + Hydrogenobyrinate → 2 ADP + 2 L-glutamate(1-) + H+ + Hydrogenobyrinate a,c diamide + Diphosphate  (cytosol)
   Genes: g.28335.CDS.1124

18. precorrin-3B C17-methyltransferase (CPC3MT), EC 2.1.1.131
   S-Adenosyl-L-methionine + cobalt-precorrin 3 → S-Adenosyl-L-homocysteine + cobalt-precorrin 4  (cytosol)
   Genes: g.28335.CDS.2693

19. precorrin-4 C11-methyltransferase (CPC4MT), EC 2.1.1.133
   S-Adenosyl-L-methionine + cobalt-precorrin 4 → S-Adenosyl-L-homocysteine + cobalt-precorrin 5 + H+  (cytosol)
   Genes: g.28335.CDS.2040

20. precorrin-6A reductase (CPC6R), EC 1.3.1.54
   cobalt-precorrin 6 + H+ + NADPH → cobalt-dihydro-precorrin 6 + NADP+  (cytosol)
   Genes: g.28335.CDS.1128 or g.28335.CDS.1340

21. precorrin-6Y C5,15-methyltransferase (decarboxylating) (CPC6MT), EC 2.1.1.132
   2 S-Adenosyl-L-methionine + cobalt-dihydro-precorrin 6 → 2 S-Adenosyl-L-homocysteine + CO2 + cobalt-precorrin 8 + H+  (cytosol)
   Genes: g.28335.CDS.2145

22. precorrin-8X methylmutase (CPC8MM), EC 5.4.99.60
   cobalt-precorrin 8 ⇌ Cobyrinate  (cytosol)
   Genes: g.28335.CDS.2600

23. Cob(II)yrinate a,c-diamide synthase (glutamine-hydrolysing) (CYRDAS)
   2 ATP + Cobyrinate + 2 L-glutamine + H2O → 2 ADP + Cob(II)yrinate a,c diamide + 2 L-glutamate(1-) + H+ + Diphosphate  (cytosol)
   Genes: g.28335.CDS.1124

24. cob(I)yrinic acid a,c-diamide adenosyltransferase (CYRDAAT), EC 2.5.1.17
   ATP + Cob(I)yrinate a,c diamide + H+ → Adenosyl cobyrinate diamide + triphosphate(5-)  (cytosol)
   Genes: g.28335.CDS.224 or g.28335.CDS.1695

25. adenosylcobyric acid synthase (glutamine-hydrolysing) (ADCYRS), EC 6.3.5.10
   Adenosyl cobyrinate diamide + 4 ATP + 4 L-glutamine + 4 H2O → adenosyl-cobyric acid + 4 ADP + 4 L-glutamate(1-) + 4 H+ + 4 phosphate  (cytosol)
   Genes: g.28335.CDS.1487

26. alpha-ribazole 5-phosphate phosphatase (RZ5PP), EC 3.1.3.73
   N1-(5-Phospho-alpha-D-ribosyl)-5,6-dimethylbenzimidazole + H2O → phosphate + N1-(alpha-D-ribosyl)-5,6-dimethylbenzimidazole  (cytosol)
   Genes: unknown gene

27. sirohydrochlorin ferrochelatase (SHCHF), EC 4.99.1.4
   Fe2+ + sirohydrochlorin → 3 H+ + Siroheme  (cytosol)
   Genes: g.28335.CDS.814 or g.28335.CDS.2092

28. threonine-phosphate decarboxylase (THRPD)
   H+ + L-Threonine O-3-phosphate → D-1-Aminopropan-2-ol O-phosphate + CO2  (cytosol)
   Genes: g.28335.CDS.1894

Genes: g.28335.CDS.2437, g.28335.CDS.1537, g.28335.CDS.1487, g.28335.CDS.224, g.28335.CDS.1695, g.28335.CDS.2693, g.28335.CDS.2040, g.28335.CDS.2145, g.28335.CDS.1128, g.28335.CDS.1340, g.28335.CDS.2600, g.28335.CDS.1124, g.28335.CDS.2092, g.28335.CDS.814, g.28335.CDS.1530, g.28335.CDS.2930, g.28335.CDS.2006, g.28335.CDS.1894